TBE6-bin-01_model_KBase_model (celawson87/reverseEcology): Glyoxylate and dicarboxylate metabolism
Organism: an organism or community that the file does not name
6 reactions and 7 genes.
The model file names no subsystems; reactions are grouped by the subsystem or pathway that their identifiers have in BiGG, VMH, KEGG or MetaCyc, so a group may be only a fragment of its pathway.

- NAD + Glycerate ⇌ NADH + H+ + Tartronate semialdehyde in the cytosol_0. Glycerate NAD oxidoreductase (EC 1.1.1.60), encoded by ((TBE6-bin-01.genome.CDS.2476)) or ((TBE6-bin-01.genome.CDS.2476)).
- NADP + Glycerate ⇌ NADPH + H+ + Tartronate semialdehyde in the cytosol_0. Glycerate NADP oxidoreductase (EC 1.1.1.60), encoded by ((TBE6-bin-01.genome.CDS.2476)) or ((TBE6-bin-01.genome.CDS.2476)).
- L-erythro-3-Methylmalyl-CoA ⇌ H2O + Mesaconyl-CoA in the cytosol_0. rxn03440 (EC 4.2.1.148), encoded by TBE6-bin-01.genome.CDS.2638 or TBE6-bin-01.genome.CDS.1442.
- 2 H2O2 → 2 H2O + O2 in the cytosol_0. hydrogen-peroxide:hydrogen-peroxide oxidoreductase (EC 1.11.1.21, 1.11.1.6), encoded by ((TBE6-bin-01.genome.CDS.2623)) or ((TBE6-bin-01.genome.CDS.2623)).
- NAD + Glycine + Tetrahydrofolate ⇌ NADH + CO2 + NH3 + 5-10-Methylenetetrahydrofolate in the cytosol_0. glycine synthase (EC 1.4.4.2, 1.8.1.4, 2.1.2.10), encoded by TBE6-bin-01.genome.CDS.1375.
- CO2 + 2-Hydroxy-3-oxoadipate ⇌ 2-Oxoglutarate + Glyoxalate + H+ in the cytosol_0. 2 oxoglutarate glyoxylate succinaldehydetransferase decarboxylating (EC 2.2.1.5), encoded by TBE6-bin-01.genome.CDS.1978 or TBE6-bin-01.genome.CDS.630.

Genes: TBE6-bin-01.genome.CDS.2476, TBE6-bin-01.genome.CDS.2638, TBE6-bin-01.genome.CDS.1442, TBE6-bin-01.genome.CDS.2623, TBE6-bin-01.genome.CDS.1375, TBE6-bin-01.genome.CDS.1978, TBE6-bin-01.genome.CDS.630